2-Oxocarboxylic acid metabolism - Kangiella geojedonensis
KEGG pathway kge01210
Organism: Kangiella geojedonensis (Prokaryotes > Bacteria > other Gammaproteobacteria > Kangiella)
The steps and any description are KEGG's general ones. This genome's genes are matched to them by orthology.
Class: Pathway map

2-Oxocarboxylic acids, also called 2-oxo acids and alpha-keto acids, are the most elementary set of metabolites that includes pyruvate (2-oxopropanoate), 2-oxobutanoate, oxaloacetate (2-oxosuccinate) and 2-oxoglutarate. This diagram illustrates the architecture of chain extension and modification reaction modules for 2-oxocarboxylic acids. The chain extension module RM001 is a tricarboxylic pathway where acetyl-CoA derived carbon is used to extend the chain length by one. The chain modification modules RM002 (including RM032) and RM033, together with a reductive amination step (RC00006 or RC00036), generate basic and branched-chain amino acids, respectively. The modification module RM030 is used in the biosynthesis of glucosinolates, a class of plant secondary metabolites, for conversion to oxime followed by addition of thio-glucose moiety. Furthermore, the chain extension from 2-oxoadipate to 2-oxosuberate is followed by coenzyme B biosynthesis in methonogenic archaea.

Valine/isoleucine biosynthesis, pyruvate => valine / 2-oxobutanoate => isoleucine (module M00019, complete in this genome):
1. Pyruvate => (S)-2-Acetolactate. (S)-2-Acetolactate + CO2 <=> 2 Pyruvate (R00226, EC 2.2.1.6). Catalysed by acetolactate synthase I/II/III large subunit: TQ33_0234; acetolactate synthase II small subunit: TQ33_0233.
2. (S)-2-Acetolactate <=> 3-Hydroxy-3-methyl-2-oxobutanoic acid (R05071, EC 1.1.1.86). Catalysed by ketol-acid reductoisomerase: TQ33_0235.
3. 3-Hydroxy-3-methyl-2-oxobutanoic acid => (R)-2,3-Dihydroxy-3-methylbutanoate. (R)-2,3-Dihydroxy-3-methylbutanoate + NADP+ <=> 3-Hydroxy-3-methyl-2-oxobutanoic acid + NADPH + H+ (R04440, EC 1.1.1.86). Catalysed by ketol-acid reductoisomerase: TQ33_0235.
  Alternative to steps 2-3: (S)-2-Acetolactate => (R)-2,3-Dihydroxy-3-methylbutanoate. (R)-2,3-Dihydroxy-3-methylbutanoate + NADP+ <=> (S)-2-Acetolactate + NADPH + H+ (R04439, EC 1.1.1.86). Catalysed by ketol-acid reductoisomerase: TQ33_0235.
4. (R)-2,3-Dihydroxy-3-methylbutanoate => 3-Methyl-2-oxobutanoic acid. (R)-2,3-Dihydroxy-3-methylbutanoate <=> 3-Methyl-2-oxobutanoic acid + H2O (R04441, EC 4.2.1.9). Catalysed by dihydroxy-acid dehydratase: TQ33_0230.
5. 3-Methyl-2-oxobutanoic acid <=> L-Valine. L-Valine + 2-Oxoglutarate <=> 3-Methyl-2-oxobutanoic acid + L-Glutamate (R01214, EC 2.6.1.42). Catalysed by branched-chain amino acid aminotransferase: TQ33_0231.
6. New starting compound: 2-Oxobutanoate => (S)-2-Aceto-2-hydroxybutanoate. Pyruvate + 2-Oxobutanoate <=> (S)-2-Aceto-2-hydroxybutanoate + CO2 (R08648, EC 2.2.1.6). Catalysed by acetolactate synthase I/II/III large subunit: TQ33_0234; acetolactate synthase II small subunit: TQ33_0233.
7. (S)-2-Aceto-2-hydroxybutanoate <=> (R)-3-Hydroxy-3-methyl-2-oxopentanoate (R05069, EC 1.1.1.86). Catalysed by ketol-acid reductoisomerase: TQ33_0235.
8. (R)-3-Hydroxy-3-methyl-2-oxopentanoate => (R)-2,3-Dihydroxy-3-methylpentanoate. (R)-2,3-Dihydroxy-3-methylpentanoate + NADP+ <=> (R)-3-Hydroxy-3-methyl-2-oxopentanoate + NADPH + H+ (R05068, EC 1.1.1.86). Catalysed by ketol-acid reductoisomerase: TQ33_0235.
9. (R)-2,3-Dihydroxy-3-methylpentanoate => (S)-3-Methyl-2-oxopentanoic acid. (R)-2,3-Dihydroxy-3-methylpentanoate <=> (S)-3-Methyl-2-oxopentanoic acid + H2O (R05070, EC 4.2.1.9). Catalysed by dihydroxy-acid dehydratase: TQ33_0230.
10. (S)-3-Methyl-2-oxopentanoic acid <=> L-Isoleucine. L-Isoleucine + 2-Oxoglutarate <=> (S)-3-Methyl-2-oxopentanoic acid + L-Glutamate (R02199, EC 2.6.1.42). Catalysed by branched-chain amino acid aminotransferase: TQ33_0231.

Citrate cycle, first carbon oxidation, oxaloacetate => 2-oxoglutarate (module M00010, complete in this genome):
1. Oxaloacetate + Acetyl-CoA => Citrate. Citrate + CoA <=> Acetyl-CoA + H2O + Oxaloacetate (R00351, EC 2.3.3.1, 2.3.3.5). Catalysed by citrate synthase: TQ33_0903; 2-methylcitrate synthase: TQ33_0830.
2. Citrate => Isocitrate. Citrate <=> cis-Aconitate + H2O (R01325, EC 4.2.1.3). Catalysed by aconitate hydratase: TQ33_0391; aconitate hydratase 2 / 2-methylisocitrate dehydratase: TQ33_1259. Then: Isocitrate <=> cis-Aconitate + H2O (R01900, EC 4.2.1.3). Catalysed by aconitate hydratase: TQ33_0391; aconitate hydratase 2 / 2-methylisocitrate dehydratase: TQ33_1259. Alternatively: Citrate <=> Isocitrate (R01324, EC 4.2.1.3). Catalysed by aconitate hydratase: TQ33_0391; aconitate hydratase 2 / 2-methylisocitrate dehydratase: TQ33_1259.
3. Isocitrate => 2-Oxoglutarate. Isocitrate + NADP+ <=> Oxalosuccinate + NADPH + H+ (R01899, EC 1.1.1.42). Catalysed by isocitrate dehydrogenase: TQ33_1209. Then: Oxalosuccinate <=> 2-Oxoglutarate + CO2 (R00268, EC 1.1.1.42). Catalysed by isocitrate dehydrogenase: TQ33_1209. Alternatively: Isocitrate + NADP+ <=> 2-Oxoglutarate + CO2 + NADPH + H+ (R00267, EC 1.1.1.42). Catalysed by isocitrate dehydrogenase: TQ33_1209.

Ornithine biosynthesis, glutamate => ornithine (module M00028, complete in this genome):
1. L-Glutamate => N-Acetyl-L-glutamate. Acetyl-CoA + L-Glutamate <=> CoA + N-Acetyl-L-glutamate (R00259, EC 2.3.1.1). Catalysed by bifunctional N-acetylglutamate synthase/kinase: TQ33_1834.
2. N-Acetyl-L-glutamate => N-Acetyl-L-glutamate 5-phosphate. ATP + N-Acetyl-L-glutamate <=> ADP + N-Acetyl-L-glutamate 5-phosphate (R02649, EC 2.7.2.8). Catalysed by bifunctional N-acetylglutamate synthase/kinase: TQ33_1834.
3. N-Acetyl-L-glutamate 5-phosphate => N-Acetyl-L-glutamate 5-semialdehyde. N-Acetyl-L-glutamate 5-semialdehyde + Orthophosphate + NADP+ <=> N-Acetyl-L-glutamate 5-phosphate + NADPH + H+ (R03443, EC 1.2.1.38). Catalysed by N-acetyl-gamma-glutamyl-phosphate reductase: TQ33_1833.
4. N-Acetyl-L-glutamate 5-semialdehyde => N-Acetylornithine. N-Acetylornithine + 2-Oxoglutarate <=> N-Acetyl-L-glutamate 5-semialdehyde + L-Glutamate (R02283, EC 2.6.1.11). Catalysed by acetylornithine/N-succinyldiaminopimelate aminotransferase: TQ33_0637.
5. N-Acetylornithine => L-Ornithine. N-Acetylornithine + H2O <=> Acetate + L-Ornithine (R00669, EC 3.5.1.16). Catalysed by acetylornithine deacetylase: TQ33_1835.

Leucine biosynthesis, 2-oxoisovalerate => 2-oxoisocaproate (module M00432, complete in this genome):
1. 3-Methyl-2-oxobutanoic acid + Acetyl-CoA => alpha-Isopropylmalate. alpha-Isopropylmalate + CoA <=> Acetyl-CoA + 3-Methyl-2-oxobutanoic acid + H2O (R01213, EC 2.3.3.13). Catalysed by 2-isopropylmalate synthase: TQ33_0232, TQ33_0649.
2. alpha-Isopropylmalate => (2R,3S)-3-Isopropylmalate. alpha-Isopropylmalate <=> 2-Isopropylmaleate + H2O (R03968, EC 4.2.1.33). Catalysed by 3-isopropylmalate/(R)-2-methylmalate dehydratase large subunit: TQ33_0798; 3-isopropylmalate/(R)-2-methylmalate dehydratase small subunit: TQ33_0799. Then: (2R,3S)-3-Isopropylmalate <=> 2-Isopropylmaleate + H2O (R04001, EC 4.2.1.33). Catalysed by 3-isopropylmalate/(R)-2-methylmalate dehydratase large subunit: TQ33_0798; 3-isopropylmalate/(R)-2-methylmalate dehydratase small subunit: TQ33_0799.
3. (2R,3S)-3-Isopropylmalate => 4-Methyl-2-oxopentanoate. (2R,3S)-3-Isopropylmalate + NAD+ <=> (2S)-2-Isopropyl-3-oxosuccinate + NADH + H+ (R04426, EC 1.1.1.85). Catalysed by 3-isopropylmalate dehydrogenase: TQ33_0801. Then: 4-Methyl-2-oxopentanoate + CO2 <=> (2S)-2-Isopropyl-3-oxosuccinate (R01652). Non-enzymatic.

Isoleucine biosynthesis, pyruvate => 2-oxobutanoate (module M00535, partly present):
1. Pyruvate => (R)-2-Methylmalate. Reaction R07399. No gene is listed for this step.
2. (R)-2-Methylmalate => 2-Methylmaleate. (R)-2-Methylmalate <=> 2-Methylmaleate + H2O (R03896, EC 4.2.1.35). Catalysed by 3-isopropylmalate/(R)-2-methylmalate dehydratase large subunit: TQ33_0798; 3-isopropylmalate/(R)-2-methylmalate dehydratase small subunit: TQ33_0799.
3. 2-Methylmaleate => D-erythro-3-Methylmalate. 2-Methylmaleate + H2O <=> D-erythro-3-Methylmalate (R03898, EC 4.2.1.35). Catalysed by 3-isopropylmalate/(R)-2-methylmalate dehydratase large subunit: TQ33_0798; 3-isopropylmalate/(R)-2-methylmalate dehydratase small subunit: TQ33_0799.
4. D-erythro-3-Methylmalate => 2-Oxobutanoate. 2-Oxobutanoate + CO2 + NADH + H+ <=> D-erythro-3-Methylmalate + NAD+ (R00994, EC 1.1.1.85). Catalysed by 3-isopropylmalate dehydrogenase: TQ33_0801.

Further reactions:
  L-Aspartate => 4-Phospho-L-aspartate. ATP + L-Aspartate <=> ADP + 4-Phospho-L-aspartate (R00480, EC 2.7.2.4). Catalysed by aspartate kinase: TQ33_0427.
  4-Phospho-L-aspartate => L-Aspartate 4-semialdehyde. L-Aspartate 4-semialdehyde + Orthophosphate + NADP+ <=> 4-Phospho-L-aspartate + NADPH + H+ (R02291, EC 1.2.1.11). Catalysed by aspartate-semialdehyde dehydrogenase: TQ33_0963.
  Links 2-Oxoglutarate + L-Phenylalanine and L-Glutamate + Phenylpyruvate. L-Phenylalanine + 2-Oxoglutarate <=> Phenylpyruvate + L-Glutamate (R00694, EC 2.6.1.1). Catalysed by aspartate aminotransferase: TQ33_1413.
  Links 2-Oxoglutarate + L-Tyrosine and L-Glutamate + 3-(4-Hydroxyphenyl)pyruvate. L-Tyrosine + 2-Oxoglutarate <=> 3-(4-Hydroxyphenyl)pyruvate + L-Glutamate (R00734, EC 2.6.1.1). Catalysed by aspartate aminotransferase: TQ33_1413.
  2-Oxoglutarate => Succinyl-CoA. 2-Oxoglutarate + CoA + NAD+ <=> Succinyl-CoA + CO2 + NADH + H+ (R08549, EC 1.2.1.105). Catalysed by 2-oxoglutarate dehydrogenase E1 component: TQ33_0908; dihydrolipoyl dehydrogenase: TQ33_1675; 2-oxoglutarate dehydrogenase E2 component (dihydrolipoamide succinyltransferase): TQ33_0909.
  2-Oxoadipate => Glutaryl-CoA. 2-Oxoadipate + CoA + NAD+ <=> Glutaryl-CoA + CO2 + NADH + H+ (R01933, EC 1.2.1.-). Catalysed by dihydrolipoyl dehydrogenase: TQ33_1675; 2-oxoglutarate dehydrogenase E2 component (dihydrolipoamide succinyltransferase): TQ33_0909.
  Pyruvate => Acetyl-CoA. Pyruvate + CoA + NAD+ <=> Acetyl-CoA + CO2 + NADH + H+ (R00209, EC 1.2.1.104). Catalysed by pyruvate dehydrogenase E1 component: TQ33_1677; dihydrolipoyl dehydrogenase: TQ33_1675; pyruvate dehydrogenase E2 component (dihydrolipoyllysine-residue acetyltransferase): TQ33_1676.
  3-Methyl-2-oxobutanoic acid => 2-Methylpropanoyl-CoA. 3-Methyl-2-oxobutanoic acid + CoA + NAD+ <=> 2-Methylpropanoyl-CoA + CO2 + NADH + H+ (R01210, EC 1.2.1.25). Catalysed by 2-oxoisovalerate dehydrogenase E1 component subunit alpha: TQ33_0956; 2-oxoisovalerate dehydrogenase E1 component subunit beta: TQ33_0955; dihydrolipoyl dehydrogenase: TQ33_1675; 2-oxoisovalerate dehydrogenase E2 component (dihydrolipoyl transacylase): TQ33_0954; 2-oxoisovalerate dehydrogenase E1 component: TQ33_0687.
  2-Oxobutanoate <=> (S)-2-Aminobutanoate. (S)-2-Aminobutanoate + 2-Oxoglutarate <=> 2-Oxobutanoate + L-Glutamate (R10991, EC 2.6.1.42). Catalysed by branched-chain amino acid aminotransferase: TQ33_0231.
  (S)-3-Methyl-2-oxopentanoic acid => (S)-2-Methylbutanoyl-CoA. (S)-3-Methyl-2-oxopentanoic acid + CoA + NAD+ <=> (S)-2-Methylbutanoyl-CoA + CO2 + NADH + H+ (R03171, EC 1.2.1.25). Catalysed by 2-oxoisovalerate dehydrogenase E1 component subunit alpha: TQ33_0956; 2-oxoisovalerate dehydrogenase E1 component subunit beta: TQ33_0955; dihydrolipoyl dehydrogenase: TQ33_1675; 2-oxoisovalerate dehydrogenase E2 component (dihydrolipoyl transacylase): TQ33_0954; 2-oxoisovalerate dehydrogenase E1 component: TQ33_0687.
  Oxaloacetate <=> L-Aspartate. L-Aspartate + 2-Oxoglutarate <=> Oxaloacetate + L-Glutamate (R00355, EC 2.6.1.1). Catalysed by aspartate aminotransferase: TQ33_1413.
  alpha-Isopropylmalate => (2R,3S)-3-Isopropylmalate. (2R,3S)-3-Isopropylmalate <=> alpha-Isopropylmalate (R10170, EC 4.2.1.33). Catalysed by 3-isopropylmalate/(R)-2-methylmalate dehydratase large subunit: TQ33_0798; 3-isopropylmalate/(R)-2-methylmalate dehydratase small subunit: TQ33_0799.
  (2R,3S)-3-Isopropylmalate => 4-Methyl-2-oxopentanoate. (2R,3S)-3-Isopropylmalate + NAD+ <=> 4-Methyl-2-oxopentanoate + CO2 + NADH + H+ (R10052, EC 1.1.1.85). Catalysed by 3-isopropylmalate dehydrogenase: TQ33_0801.
  4-Methyl-2-oxopentanoate <=> L-Leucine. L-Leucine + 2-Oxoglutarate <=> 4-Methyl-2-oxopentanoate + L-Glutamate (R01090, EC 2.6.1.42). Catalysed by branched-chain amino acid aminotransferase: TQ33_0231.
  4-Methyl-2-oxopentanoate => 3-Methylbutanoyl-CoA. 4-Methyl-2-oxopentanoate + CoA + NAD+ <=> 3-Methylbutanoyl-CoA + CO2 + NADH + H+ (R01651, EC 1.2.1.25). Catalysed by 2-oxoisovalerate dehydrogenase E1 component subunit alpha: TQ33_0956; 2-oxoisovalerate dehydrogenase E1 component subunit beta: TQ33_0955; dihydrolipoyl dehydrogenase: TQ33_1675; 2-oxoisovalerate dehydrogenase E2 component (dihydrolipoyl transacylase): TQ33_0954; 2-oxoisovalerate dehydrogenase E1 component: TQ33_0687.
  2-(2'-Methylthio)ethylmalic acid <=> 3-(2'-Methylthio)ethylmalic acid (R08620, EC 4.2.1.170). Catalysed by 3-isopropylmalate/(R)-2-methylmalate dehydratase large subunit: TQ33_0798.
  Links 2-Oxo-5-methylthiopentanoic acid and Homomethionine. 2-Oxo-5-methylthiopentanoic acid + L-Amino acid <=> Homomethionine + 2-Oxo acid (R08622, EC 2.6.1.-). Catalysed by branched-chain amino acid aminotransferase: TQ33_0231.
  2-(3'-Methylthio)propylmalic acid <=> 3-(3'-Methylthio)propylmalic acid (R08624, EC 4.2.1.170). Catalysed by 3-isopropylmalate/(R)-2-methylmalate dehydratase large subunit: TQ33_0798.
  Links 2-Oxo-6-methylthiohexanoic acid and Dihomomethionine. 2-Oxo-6-methylthiohexanoic acid + L-Amino acid <=> Dihomomethionine + 2-Oxo acid (R08626, EC 2.6.1.-). Catalysed by branched-chain amino acid aminotransferase: TQ33_0231.
  2-(4'-Methylthio)butylmalic acid <=> 3-(4'-Methylthio)butylmalic acid (R08628, EC 4.2.1.170). Catalysed by 3-isopropylmalate/(R)-2-methylmalate dehydratase large subunit: TQ33_0798.
  2-(5'-Methylthio)pentylmalic acid <=> 3-(5'-Methylthio)pentylmalic acid (R08634, EC 4.2.1.170). Catalysed by 3-isopropylmalate/(R)-2-methylmalate dehydratase large subunit: TQ33_0798.
  2-(6'-Methylthio)hexylmalic acid <=> 3-(6'-Methylthio)hexylmalic acid (R08641, EC 4.2.1.170). Catalysed by 3-isopropylmalate/(R)-2-methylmalate dehydratase large subunit: TQ33_0798.
  2-(7'-Methylthio)heptylmalic acid <=> 3-(7'-Methylthio)heptylmalic acid (R08645, EC 4.2.1.170). Catalysed by 3-isopropylmalate/(R)-2-methylmalate dehydratase large subunit: TQ33_0798.

Modules complete in this genome:
  Valine/isoleucine biosynthesis, pyruvate => valine / 2-oxobutanoate => isoleucine (M00019)
  Ornithine biosynthesis, glutamate => ornithine (M00028)
  Citrate cycle, first carbon oxidation, oxaloacetate => 2-oxoglutarate (M00010)
  Citrate cycle, second carbon oxidation, 2-oxoglutarate => oxaloacetate (M00011)
  Leucine biosynthesis, 2-oxoisovalerate => 2-oxoisocaproate (M00432)
  Pyruvate oxidation, pyruvate => acetyl-CoA (M00307)
